A KEGG organism pathway
Organism: Campylobacter lari CCUG 22395 (Prokaryotes > Bacteria > Campylobacterota > Campylobacter) (part 3 of 4)
The steps and any description are KEGG's general ones. This genome's genes are matched to them by orthology.

Reaction sequence 45 (genes listed for only part of it)
1) AMP <=> IMP. Reaction R00181. No gene is listed for this step.
2) IMP <=> Inosine. IMP + H2O <=> Inosine + Orthophosphate (R01126, EC 3.1.3.5). Catalysed by 5'/3'-nucleotidase: surE (UPTC4110_1357).
3) From the substrate of step 1: AMP <=> Adenosine. AMP + H2O <=> Adenosine + Orthophosphate (R00183, EC 3.1.3.5). Catalysed by 5'/3'-nucleotidase: surE.
4) Adenosine <=> Inosine. Adenosine + H2O <=> Inosine + Ammonia (R01560, EC 3.5.4.4). Catalysed by purine-nucleoside/S-methyl-5'-thioadenosine phosphorylase / adenosine deaminase: UPTC4110_1083.
5) Inosine <=> Hypoxanthine. Inosine + Orthophosphate <=> Hypoxanthine + alpha-D-Ribose 1-phosphate (R01863, EC 2.4.2.1). Catalysed by purine-nucleoside/S-methyl-5'-thioadenosine phosphorylase / adenosine deaminase: UPTC4110_1083.
6) Hypoxanthine <=> Xanthine. Reaction R01768 or R01769. No gene is listed for this step.
7) Xanthine <=> Urate. Reaction R02103 or R02107. No gene is listed for this step.

Reaction sequence 46 (genes listed for only part of it)
1) Ammonia <=> L-Glutamine. ATP + L-Glutamate + Ammonia <=> ADP + Orthophosphate + L-Glutamine (R00253, EC 6.3.1.2). Catalysed by glutamine synthetase: glnA (UPTC4110_0984).
2) L-Glutamine <=> Carbamoyl phosphate. Reaction R00575 (carB, carA), as in step 1 of reaction sequence 41.
3) Carbamoyl phosphate <=> L-Citrulline. Reaction R01398. No gene is listed for this step.
4) L-Citrulline <=> N-(L-Arginino)succinate. ATP + L-Citrulline + L-Aspartate <=> AMP + Diphosphate + N-(L-Arginino)succinate (R01954, EC 6.3.4.5). Catalysed by argininosuccinate synthase: argG (UPTC4110_0774).
5) N-(L-Arginino)succinate <=> L-Arginine. N-(L-Arginino)succinate <=> Fumarate + L-Arginine (R01086, EC 4.3.2.1). Catalysed by argininosuccinate lyase: argH (UPTC4110_0281).
6) L-Arginine <=> CO2 + Ammonia. Reaction R13308. No gene is listed for this step.

Reaction sequence 47
1) Chorismate <=> Prephenate (R01715, EC 5.4.99.5). Catalysed by chorismate mutase / prephenate dehydratase: pheA (UPTC4110_1333).
2) Prephenate <=> 3-(4-Hydroxyphenyl)pyruvate. Prephenate + NAD+ <=> 3-(4-Hydroxyphenyl)pyruvate + CO2 + NADH + H+ (R01728, EC 1.3.1.12). Catalysed by prephenate dehydrogenase: tyrA (UPTC4110_0214).
3) 3-(4-Hydroxyphenyl)pyruvate <=> L-Tyrosine. L-Tyrosine + 2-Oxoglutarate <=> 3-(4-Hydroxyphenyl)pyruvate + L-Glutamate (R00734, EC 2.6.1.1, 2.6.1.9). Catalysed by aspartate aminotransferase: aspB (UPTC4110_0592); histidinol-phosphate aminotransferase: hisC.

Reaction sequence 48
1) Dimethylallyl diphosphate + Isopentenyl diphosphate <=> Geranyl diphosphate. Dimethylallyl diphosphate + Isopentenyl diphosphate <=> Diphosphate + Geranyl diphosphate (R01658, EC 2.5.1.1). Catalysed by geranylgeranyl diphosphate synthase, type II: ispA (UPTC4110_0114).
2) Geranyl diphosphate + Isopentenyl diphosphate <=> trans,trans-Farnesyl diphosphate. Geranyl diphosphate + Isopentenyl diphosphate <=> Diphosphate + trans,trans-Farnesyl diphosphate (R02003, EC 2.5.1.10). Catalysed by geranylgeranyl diphosphate synthase, type II: ispA.
3) trans,trans-Farnesyl diphosphate + Isopentenyl diphosphate <=> Geranylgeranyl diphosphate. trans,trans-Farnesyl diphosphate + Isopentenyl diphosphate <=> Diphosphate + Geranylgeranyl diphosphate (R02061, EC 2.5.1.29). Catalysed by geranylgeranyl diphosphate synthase, type II: ispA.

Reaction sequence 49 (genes listed for only part of it)
1) Tetrahydrofolate <=> 5,10-Methylenetetrahydrofolate. 5,10-Methylenetetrahydrofolate + Glycine + H2O <=> Tetrahydrofolate + L-Serine (R00945, EC 2.1.2.1). Catalysed by glycine hydroxymethyltransferase: glyA (UPTC4110_0492).
2) 5,10-Methylenetetrahydrofolate <=> 5,10-Methenyltetrahydrofolate. 5,10-Methylenetetrahydrofolate + NADP+ <=> 5,10-Methenyltetrahydrofolate + NADPH (R01220, EC 1.5.1.5). Catalysed by methylenetetrahydrofolate dehydrogenase (NADP+) / methenyltetrahydrofolate cyclohydrolase: folD (UPTC4110_0590).
3) 5,10-Methenyltetrahydrofolate <=> 10-Formyltetrahydrofolate. 5,10-Methenyltetrahydrofolate + H2O <=> 10-Formyltetrahydrofolate + H+ (R01655, EC 3.5.4.9). Catalysed by methylenetetrahydrofolate dehydrogenase (NADP+) / methenyltetrahydrofolate cyclohydrolase: folD.
4) 10-Formyltetrahydrofolate <=> Tetrahydrofolate. Reaction R00943. No gene is listed for this step.

Reaction sequence 50 (genes listed for only part of it)
1) L-Methionine <=> S-Adenosyl-L-methionine. Orthophosphate + Diphosphate + S-Adenosyl-L-methionine <=> ATP + L-Methionine + H2O (R00177, EC 2.5.1.6). Catalysed by S-adenosylmethionine synthetase: metK (UPTC4110_1029).
2) S-Adenosyl-L-methionine <=> S-Adenosyl-L-homocysteine. S-Adenosyl-L-methionine + DNA cytosine <=> S-Adenosyl-L-homocysteine + 5-Methylcytosine in DNA (R04858, EC 2.1.1.37). Catalysed by DNA (cytosine-5)-methyltransferase 1: UPTC4110_0224, UPTC4110_1549.
3) S-Adenosyl-L-homocysteine <=> L-Homocysteine. Reaction R00192. No gene is listed for this step.
4) L-Serine + L-Homocysteine <=> L-Cystathionine. Reaction R01290. No gene is listed for this step.

Reaction sequence 51 (genes listed for only part of it)
1) alpha-D-Glucose <=> alpha-D-Glucose 6-phosphate. Reaction R01786 or R02189. No gene is listed for this step.
2) alpha-D-Glucose 6-phosphate <=> D-Glucose 1-phosphate. D-Glucose 1-phosphate <=> alpha-D-Glucose 6-phosphate (R00959, EC 5.4.2.2). Catalysed by phosphomannomutase / phosphoglucomutase: UPTC4110_0263.
3) D-Glucose 1-phosphate <=> UDP-glucose. UTP + D-Glucose 1-phosphate <=> Diphosphate + UDP-glucose (R00289, EC 2.7.7.9). Catalysed by UTP--glucose-1-phosphate uridylyltransferase: galU (UPTC4110_0253).

Reaction sequence 52 (genes listed for only part of it)
1) D-Glucose 1-phosphate <=> dTDP-glucose. dTTP + D-Glucose 1-phosphate <=> Diphosphate + dTDP-glucose (R02328, EC 2.7.7.24). Catalysed by glucose-1-phosphate thymidylyltransferase: UPTC4110_1219.
2) dTDP-glucose <=> dTDP-4-oxo-6-deoxy-D-glucose. dTDP-glucose <=> dTDP-4-oxo-6-deoxy-D-glucose + H2O (R06513, EC 4.2.1.46). Catalysed by dTDP-glucose 4,6-dehydratase: UPTC4110_1220.
3) dTDP-4-oxo-6-deoxy-D-glucose <=> dTDP-4-dehydro-beta-L-rhamnose. Reaction R06514. No gene is listed for this step.
4) dTDP-4-dehydro-beta-L-rhamnose <=> dTDP-L-rhamnose. Reaction R02777. No gene is listed for this step.

Reaction sequence 53 (genes listed for only part of it)
1) GMP <=> Guanosine. GMP + H2O <=> Guanosine + Orthophosphate (R01227, EC 3.1.3.5). Catalysed by 5'/3'-nucleotidase: surE.
2) Guanosine <=> Guanine. Guanosine + Orthophosphate <=> Guanine + alpha-D-Ribose 1-phosphate (R02147, EC 2.4.2.1). Catalysed by purine-nucleoside/S-methyl-5'-thioadenosine phosphorylase / adenosine deaminase: UPTC4110_1083.
3) Guanine <=> Xanthine. Reaction R01676. No gene is listed for this step.
4) Xanthine <=> Urate. Reaction R02103 or R02107. No gene is listed for this step.

Reaction sequence 54 (genes listed for only part of it)
1) Sedoheptulose 7-phosphate <=> D-glycero-alpha-D-manno-Heptose 7-phosphate (R09769, EC 5.3.1.28). Catalysed by D-sedoheptulose 7-phosphate isomerase: gmhA.
2) D-glycero-alpha-D-manno-Heptose 7-phosphate <=> D-glycero-alpha-D-manno-Heptose 1,7-bisphosphate. Reaction R09770. No gene is listed for this step.
3) D-glycero-alpha-D-manno-Heptose 1,7-bisphosphate <=> D-glycero-alpha-D-manno-Heptose 1-phosphate. D-glycero-alpha-D-manno-Heptose 1,7-bisphosphate + H2O <=> D-glycero-alpha-D-manno-Heptose 1-phosphate + Orthophosphate (R09771, EC 3.1.3.83). Catalysed by D-glycero-D-manno-heptose 1,7-bisphosphate phosphatase: gmhB.
4) D-glycero-alpha-D-manno-Heptose 1-phosphate <=> GDP-D-glycero-alpha-D-manno-heptose. Reaction R09772. No gene is listed for this step.

Further reactions
* Acetoacetyl-[acp] <=> (3R)-3-Hydroxybutanoyl-[acyl-carrier protein]. (3R)-3-Hydroxybutanoyl-[acyl-carrier protein] + NADP+ <=> Acetoacetyl-[acp] + NADPH + H+ (R04533, EC 1.1.1.100). Catalysed by 3-oxoacyl-[acyl-carrier protein] reductase: fabG.
* (3R)-3-Hydroxybutanoyl-[acyl-carrier protein] <=> But-2-enoyl-[acyl-carrier protein]. (3R)-3-Hydroxybutanoyl-[acyl-carrier protein] <=> But-2-enoyl-[acyl-carrier protein] + H2O (R04428, EC 4.2.1.59). Catalysed by 3-hydroxyacyl-[acyl-carrier-protein] dehydratase: fabZ.
* Butyryl-[acp] + Malonyl-[acyl-carrier protein] <=> 3-Oxohexanoyl-[acp]. Butyryl-[acp] + Malonyl-[acyl-carrier protein] <=> 3-Oxohexanoyl-[acp] + CO2 + Acyl-carrier protein (R04952, EC 2.3.1.179). Catalysed by 3-oxoacyl-[acyl-carrier-protein] synthase II: fabF.
* 3-Oxohexanoyl-[acp] <=> (3R)-3-Hydroxyhexanoyl-[acyl-carrier protein]. (3R)-3-Hydroxyhexanoyl-[acyl-carrier protein] + NADP+ <=> 3-Oxohexanoyl-[acp] + NADPH + H+ (R04953, EC 1.1.1.100). Catalysed by 3-oxoacyl-[acyl-carrier protein] reductase: fabG.
* (3R)-3-Hydroxyhexanoyl-[acyl-carrier protein] <=> trans-Hex-2-enoyl-[acp]. (3R)-3-Hydroxyhexanoyl-[acyl-carrier protein] <=> trans-Hex-2-enoyl-[acp] + H2O (R04954, EC 4.2.1.59). Catalysed by 3-hydroxyacyl-[acyl-carrier-protein] dehydratase: fabZ.
* Hexanoyl-[acp] + Malonyl-[acyl-carrier protein] <=> 3-Oxooctanoyl-[acp]. Hexanoyl-[acp] + Malonyl-[acyl-carrier protein] <=> 3-Oxooctanoyl-[acp] + CO2 + Acyl-carrier protein (R04957, EC 2.3.1.179). Catalysed by 3-oxoacyl-[acyl-carrier-protein] synthase II: fabF.
* 3-Oxooctanoyl-[acp] <=> (3R)-3-Hydroxyoctanoyl-[acyl-carrier protein]. (3R)-3-Hydroxyoctanoyl-[acyl-carrier protein] + NADP+ <=> 3-Oxooctanoyl-[acp] + NADPH + H+ (R04536, EC 1.1.1.100). Catalysed by 3-oxoacyl-[acyl-carrier protein] reductase: fabG.
* (3R)-3-Hydroxyoctanoyl-[acyl-carrier protein] <=> trans-Oct-2-enoyl-[acp]. (3R)-3-Hydroxyoctanoyl-[acyl-carrier protein] <=> trans-Oct-2-enoyl-[acp] + H2O (R04537, EC 4.2.1.59). Catalysed by 3-hydroxyacyl-[acyl-carrier-protein] dehydratase: fabZ.
* Octanoyl-[acp] + Malonyl-[acyl-carrier protein] <=> 3-Oxodecanoyl-[acp]. Octanoyl-[acp] + Malonyl-[acyl-carrier protein] <=> 3-Oxodecanoyl-[acp] + CO2 + Acyl-carrier protein (R04960, EC 2.3.1.179). Catalysed by 3-oxoacyl-[acyl-carrier-protein] synthase II: fabF.
* 3-Oxodecanoyl-[acp] <=> (3R)-3-Hydroxydecanoyl-[acyl-carrier protein]. (3R)-3-Hydroxydecanoyl-[acyl-carrier protein] + NADP+ <=> 3-Oxodecanoyl-[acp] + NADPH (R04534, EC 1.1.1.100). Catalysed by 3-oxoacyl-[acyl-carrier protein] reductase: fabG.
* (3R)-3-Hydroxydecanoyl-[acyl-carrier protein] <=> trans-Dec-2-enoyl-[acp]. (3R)-3-Hydroxydecanoyl-[acyl-carrier protein] <=> trans-Dec-2-enoyl-[acp] + H2O (R04535, EC 4.2.1.59). Catalysed by 3-hydroxyacyl-[acyl-carrier-protein] dehydratase: fabZ.
* Decanoyl-[acp] + Malonyl-[acyl-carrier protein] <=> 3-Oxododecanoyl-[acp]. Decanoyl-[acp] + Malonyl-[acyl-carrier protein] <=> 3-Oxododecanoyl-[acp] + CO2 + Acyl-carrier protein (R04963, EC 2.3.1.179). Catalysed by 3-oxoacyl-[acyl-carrier-protein] synthase II: fabF.
* 3-Oxododecanoyl-[acp] <=> (3R)-3-Hydroxydodecanoyl-[acyl-carrier protein]. (3R)-3-Hydroxydodecanoyl-[acyl-carrier protein] + NADP+ <=> 3-Oxododecanoyl-[acp] + NADPH + H+ (R04964, EC 1.1.1.100). Catalysed by 3-oxoacyl-[acyl-carrier protein] reductase: fabG.
* (3R)-3-Hydroxydodecanoyl-[acyl-carrier protein] <=> trans-Dodec-2-enoyl-[acp]. (3R)-3-Hydroxydodecanoyl-[acyl-carrier protein] <=> trans-Dodec-2-enoyl-[acp] + H2O (R04965, EC 4.2.1.59). Catalysed by 3-hydroxyacyl-[acyl-carrier-protein] dehydratase: fabZ.
* Dodecanoyl-[acyl-carrier protein] + Malonyl-[acyl-carrier protein] <=> 3-Oxotetradecanoyl-[acp]. Dodecanoyl-[acyl-carrier protein] + Malonyl-[acyl-carrier protein] <=> 3-Oxotetradecanoyl-[acp] + CO2 + Acyl-carrier protein (R04726, EC 2.3.1.179). Catalysed by 3-oxoacyl-[acyl-carrier-protein] synthase II: fabF.
* 3-Oxotetradecanoyl-[acp] <=> (3R)-3-Hydroxytetradecanoyl-[acyl-carrier protein]. (3R)-3-Hydroxytetradecanoyl-[acyl-carrier protein] + NADP+ <=> 3-Oxotetradecanoyl-[acp] + NADPH + H+ (R04566, EC 1.1.1.100). Catalysed by 3-oxoacyl-[acyl-carrier protein] reductase: fabG.
* (3R)-3-Hydroxytetradecanoyl-[acyl-carrier protein] <=> trans-Tetradec-2-enoyl-[acp]. (3R)-3-Hydroxytetradecanoyl-[acyl-carrier protein] <=> trans-Tetradec-2-enoyl-[acp] + H2O (R04568, EC 4.2.1.59). Catalysed by 3-hydroxyacyl-[acyl-carrier-protein] dehydratase: fabZ.
* Tetradecanoyl-[acp] + Malonyl-[acyl-carrier protein] <=> 3-Oxohexadecanoyl-[acp]. Tetradecanoyl-[acp] + Malonyl-[acyl-carrier protein] <=> 3-Oxohexadecanoyl-[acp] + CO2 + Acyl-carrier protein (R04968, EC 2.3.1.179). Catalysed by 3-oxoacyl-[acyl-carrier-protein] synthase II: fabF.
* 3-Oxohexadecanoyl-[acp] <=> (3R)-3-Hydroxypalmitoyl-[acyl-carrier protein]. (3R)-3-Hydroxypalmitoyl-[acyl-carrier protein] + NADP+ <=> 3-Oxohexadecanoyl-[acp] + NADPH + H+ (R04543, EC 1.1.1.100). Catalysed by 3-oxoacyl-[acyl-carrier protein] reductase: fabG.
* (3R)-3-Hydroxypalmitoyl-[acyl-carrier protein] <=> trans-Hexadec-2-enoyl-[acp]. (3R)-3-Hydroxypalmitoyl-[acyl-carrier protein] <=> trans-Hexadec-2-enoyl-[acp] + H2O (R04544, EC 4.2.1.59). Catalysed by 3-hydroxyacyl-[acyl-carrier-protein] dehydratase: fabZ.
* 3-Oxopropanoate <=> 3-Hydroxypropanoate. 3-Hydroxypropanoate + NADP+ <=> 3-Oxopropanoate + NADPH + H+ (R09289, EC 1.1.1.-). Catalysed by 3-hydroxy acid dehydrogenase / malonic semialdehyde reductase: UPTC4110_0947.
* 2-Hydroxymuconate <=> gamma-Oxalocrotonate (R03966, EC 5.3.2.6). Catalysed by 4-oxalocrotonate tautomerase: UPTC4110_1381.
* 4-Hydroxy-2-oxopentanoate <=> Pyruvate + Acetaldehyde. Acetaldehyde + Pyruvate <=> 4-Hydroxy-2-oxopentanoate (R00750, EC 4.1.3.39). Catalysed by 4-hydroxy 2-oxovalerate aldolase: UPTC4110_0311.
* 2-Hydroxy-5-methyl-cis,cis-muconate <=> 2-Oxo-5-methyl-cis-muconate (R05389, EC 5.3.2.6). Catalysed by 4-oxalocrotonate tautomerase: UPTC4110_1381.
* Acetyl-CoA <=> Pyruvate. 2 Reduced ferredoxin + Acetyl-CoA + CO2 + 2 H+ <=> 2 Oxidized ferredoxin + Pyruvate + CoA (R01196, EC 1.2.7.1, 1.2.7.11). Catalysed by 2-oxoglutarate/2-oxoacid ferredoxin oxidoreductase subunit alpha: oorA; 2-oxoglutarate/2-oxoacid ferredoxin oxidoreductase subunit beta: oorB; pyruvate-ferredoxin/flavodoxin oxidoreductase: por (UPTC4110_0383).
* Acetyl-CoA <=> Pyruvate. Pyruvate + CoA + Oxidized flavodoxin <=> Acetyl-CoA + CO2 + Reduced flavodoxin (R10866, EC 1.2.8.1). Catalysed by pyruvate-ferredoxin/flavodoxin oxidoreductase: por.
* Pyruvate <=> Oxaloacetate. ATP + Pyruvate + HCO3- <=> ADP + Orthophosphate + Oxaloacetate (R00344, EC 6.4.1.1). Catalysed by pyruvate carboxylase subunit A: pycA (UPTC4110_0596); pyruvate carboxylase subunit B: pycB (UPTC4110_1184).
* 2-Oxoglutarate <=> L-Glutamate. L-Glutamate + NADP+ + H2O <=> 2-Oxoglutarate + Ammonia + NADPH + H+ (R00248, EC 1.4.1.4). Catalysed by glutamate dehydrogenase (NADP+): gdhA (UPTC4110_1276).
* D-Erythrose 4-phosphate + Glycerone phosphate <=> Sedoheptulose 1,7-bisphosphate. Sedoheptulose 1,7-bisphosphate <=> Glycerone phosphate + D-Erythrose 4-phosphate (R01829, EC 4.1.2.13). Catalysed by fructose-bisphosphate aldolase, class II: fbaA.
* 5'-Methylthioadenosine <=> 5-Methylthio-D-ribose. 5'-Methylthioadenosine + H2O <=> Adenine + 5-Methylthio-D-ribose (R01401, EC 3.2.2.9). Catalysed by adenosylhomocysteine/aminodeoxyfutalosine nucleosidase: pfs.
* 5'-Methylthioadenosine <=> S-Methyl-5-thio-D-ribose 1-phosphate. 5'-Methylthioadenosine + Orthophosphate <=> Adenine + S-Methyl-5-thio-D-ribose 1-phosphate (R01402, EC 2.4.2.28). Catalysed by purine-nucleoside/S-methyl-5'-thioadenosine phosphorylase / adenosine deaminase: UPTC4110_1083.
* trans-Anhydromevalonate 5-phosphate <=> Isopentenyl phosphate. trans-Anhydromevalonate 5-phosphate <=> Isopentenyl phosphate + CO2 (R12895, EC 4.1.1.126). Catalysed by flavin prenyltransferase: ubiX (UPTC4110_0762).
* alpha-D-Glucose 6-phosphate <=> beta-D-Glucose 6-phosphate (R02739, EC 5.3.1.9). Catalysed by glucose-6-phosphate isomerase: pgi.
* 2-Phosphoglycolate <=> Glycolate. 2-Phosphoglycolate + H2O <=> Glycolate + Orthophosphate (R01334, EC 3.1.3.18). Catalysed by phosphoglycolate phosphatase: UPTC4110_0312, UPTC4110_0382, UPTC4110_0794.
* Glycolate + Oxygen <=> Glyoxylate + Hydrogen peroxide (R00475, EC 1.1.3.15). Catalysed by glycolate dehydrogenase FAD-linked subunit: UPTC4110_1205; glycolate dehydrogenase iron-sulfur subunit: UPTC4110_1115.
* D-Ribulose 1-phosphate <=> Glycerone phosphate. D-Ribulose 1-phosphate <=> Glycerone phosphate + Glycolaldehyde (R12696, EC 4.1.2.17). Catalysed by L-fuculose-phosphate aldolase: UPTC4110_1163.
* Demethylmenaquinol <=> Menaquinol. Demethylmenaquinol + S-Adenosyl-L-methionine <=> Menaquinol + S-Adenosyl-L-homocysteine (R09736, EC 2.1.1.163). Catalysed by demethylmenaquinone methyltransferase / 2-methoxy-6-polyprenyl-1,4-benzoquinol methylase: ubiE (UPTC4110_1325).
* 4-Hydroxybenzoate + all-trans-Polyprenyl diphosphate <=> 4-Hydroxy-3-polyprenylbenzoate. all-trans-Polyprenyl diphosphate + 4-Hydroxybenzoate <=> 4-Hydroxy-3-polyprenylbenzoate + Diphosphate (R05000, EC 2.5.1.39). Catalysed by 4-hydroxybenzoate polyprenyltransferase: ubiA (UPTC4110_1407).
* 4-Hydroxy-3-polyprenylbenzoate <=> 2-Polyprenylphenol. 2-Polyprenylphenol + CO2 <=> 4-Hydroxy-3-polyprenylbenzoate (R04985, EC 4.1.1.98). Catalysed by 4-hydroxy-3-polyprenylbenzoate decarboxylase: menA (UPTC4110_0786); flavin prenyltransferase: ubiX.
* 2-Methoxy-6-all-trans-polyprenyl-1,4-benzoquinol <=> 5-Methoxy-2-methyl-3-(all-trans-polyprenyl)benzene-1,4-diol. S-Adenosyl-L-methionine + 2-Methoxy-6-all-trans-polyprenyl-1,4-benzoquinol <=> S-Adenosyl-L-homocysteine + 5-Methoxy-2-methyl-3-(all-trans-polyprenyl)benzene-1,4-diol (R09737, EC 2.1.1.201). Catalysed by demethylmenaquinone methyltransferase / 2-methoxy-6-polyprenyl-1,4-benzoquinol methylase: ubiE.
* L-Cystathionine <=> L-Homocysteine. L-Cystathionine + H2O <=> L-Homocysteine + Ammonia + Pyruvate (R01286, EC 4.4.1.13). Catalysed by cysteine-S-conjugate beta-lyase: metC (UPTC4110_0286).
* Coproporphyrin III <=> Fe-coproporphyrin III. Fe-coproporphyrin III + 2 H+ <=> Coproporphyrin III + Fe2+ (R11329, EC 4.99.1.9). Catalysed by protoporphyrin/coproporphyrin ferrochelatase: hemH.
* Nicotinate D-ribonucleotide <=> Deamino-NAD+. ATP + Nicotinate D-ribonucleotide <=> Diphosphate + Deamino-NAD+ (R03005, EC 2.7.7.18). Catalysed by nicotinate-nucleotide adenylyltransferase: nadD (UPTC4110_0414).
* Deamino-NAD+ <=> NAD+. ATP + Deamino-NAD+ + Ammonia <=> AMP + Diphosphate + NAD+ (R00189, EC 6.3.1.5). Catalysed by NAD+ synthase: nadE (UPTC4110_0874).
* L-Leucine <=> 4-Methyl-2-oxopentanoate. L-Leucine + 2-Oxoglutarate <=> 4-Methyl-2-oxopentanoate + L-Glutamate (R01090, EC 2.6.1.42). Catalysed by branched-chain amino acid aminotransferase: ilvE.
* D-Mannose 6-phosphate <=> D-Mannose 1-phosphate (R01818, EC 5.4.2.8). Catalysed by phosphomannomutase / phosphoglucomutase: UPTC4110_0263.
* Oxaloacetate <=> L-Aspartate. L-Aspartate + 2-Oxoglutarate <=> Oxaloacetate + L-Glutamate (R00355, EC 2.6.1.1). Catalysed by aspartate aminotransferase: aspB.
* Anthraniloyl-CoA <=> 2-Methylquinolin-4-ol. Anthraniloyl-CoA + 2 Malonyl-CoA <=> 2-Methylquinolin-4-ol + 3 CO2 + 3 CoA (R12049, EC 2.3.1.-). Catalysed by acyl carrier protein: acpP1 (UPTC4110_0292).
* Indoleglycerol phosphate <=> Indole. Indoleglycerol phosphate <=> Indole + D-Glyceraldehyde 3-phosphate (R02340, EC 4.2.1.20). Catalysed by tryptophan synthase beta chain: trpB (UPTC4110_1321).
* L-Threonine <=> 2-Oxobutanoate. L-Threonine <=> 2-Oxobutanoate + Ammonia (R00996, EC 4.3.1.19). Catalysed by threonine dehydratase: ilvA (UPTC4110_0941).
* S-Adenosyl-L-homocysteine <=> S-Ribosyl-L-homocysteine. S-Adenosyl-L-homocysteine + H2O <=> S-Ribosyl-L-homocysteine + Adenine (R00194, EC 3.2.2.9). Catalysed by adenosylhomocysteine/aminodeoxyfutalosine nucleosidase: pfs.
* 7,8-Dihydroneopterin 3'-triphosphate <=> 6-Pyruvoyltetrahydropterin. 7,8-Dihydroneopterin 3'-triphosphate <=> 6-Pyruvoyltetrahydropterin + Triphosphate (R04286, EC 4.2.3.12). Catalysed by 6-pyruvoyltetrahydropterin/6-carboxytetrahydropterin synthase: queD.
* 6-Amino-6-deoxyfutalosine <=> Futalosine. 6-Amino-6-deoxyfutalosine + H2O <=> Futalosine + Ammonia (R10695, EC 3.5.4.40). Catalysed by aminodeoxyfutalosine deaminase: UPTC4110_0229.
* 1-(2-Carboxyphenylamino)-1-deoxy-D-ribulose 5-phosphate <=> Indoleglycerol phosphate. 1-(2-Carboxyphenylamino)-1-deoxy-D-ribulose 5-phosphate <=> Indoleglycerol phosphate + CO2 + H2O (R03508, EC 4.1.1.48). Catalysed by indole-3-glycerol phosphate synthase: UPTC4110_0903.
* Indoleglycerol phosphate <=> L-Tryptophan. L-Serine + Indoleglycerol phosphate <=> L-Tryptophan + D-Glyceraldehyde 3-phosphate + H2O (R02722, EC 4.2.1.20). Catalysed by tryptophan synthase beta chain: trpB.
* (2R)-3-Sulfolactate <=> 3-Sulfopyruvate. (2R)-3-Sulfolactate + NAD+ <=> 3-Sulfopyruvate + NADH + H+ (R07136, EC 1.1.1.37). Catalysed by malate dehydrogenase: mdh.
* 1-Dephospho-KDO2-lipid A <=> 1-PEtN-KDO2-lipid A. Phosphatidylethanolamine + 1-Dephospho-KDO2-lipid A <=> Diacylglycerol + 1-PEtN-KDO2-lipid A (R12202, EC 2.7.8.43). Catalysed by lipid A ethanolaminephosphotransferase: eptC (UPTC4110_0046).
* L-Serine <=> Pyruvate. L-Serine <=> Pyruvate + Ammonia (R00220, EC 4.3.1.17, 4.3.1.19). Catalysed by L-serine dehydratase: sdaA (UPTC4110_0088); threonine dehydratase: ilvA.
* 8-Amino-7-(carboxyamino)nonanoate <=> Dethiobiotin. 8-Amino-7-(carboxyamino)nonanoate + ATP <=> Dethiobiotin + ADP + Orthophosphate (R12934, EC 6.3.3.3). Catalysed by dethiobiotin synthetase: bioD.
* UDP-2-acetamido-2-deoxy-alpha-D-ribo-hex-3-uluronate <=> UDP-2-acetamido-3-amino-2,3-dideoxy-alpha-D-glucuronate. UDP-2-acetamido-2-deoxy-alpha-D-ribo-hex-3-uluronate + L-Glutamate <=> UDP-2-acetamido-3-amino-2,3-dideoxy-alpha-D-glucuronate + 2-Oxoglutarate (R10141, EC 2.6.1.98). Catalysed by UDP-2-acetamido-2-deoxy-ribo-hexuluronate aminotransferase: UPTC4110_1050.
* L-Arginine <=> Agmatine. L-Arginine <=> Agmatine + CO2 (R00566, EC 4.1.1.19). Catalysed by arginine decarboxylase: speA (UPTC4110_0766).
* (S)-1-Pyrroline-5-carboxylate <=> L-Proline. L-Proline + NADP+ <=> (S)-1-Pyrroline-5-carboxylate + NADPH + H+ (R01251, EC 1.5.1.2). Catalysed by pyrroline-5-carboxylate reductase: proC (UPTC4110_0935).
* (S)-Malate <=> Pyruvate + CO2. (S)-Malate + NADP+ <=> Pyruvate + CO2 + NADPH + H+ (R00216, EC 1.1.1.40). Catalysed by malate dehydrogenase (oxaloacetate-decarboxylating)(NADP+): mez (UPTC4110_1278).
* Sulfate <=> Adenylyl sulfate. ATP + Sulfate <=> Diphosphate + Adenylyl sulfate (R00529, EC 2.7.7.4). Catalysed by sulfate adenylyltransferase: sat (UPTC4110_0245).
* 1-Acyl-sn-glycerol 3-phosphate <=> Phosphatidate. Phosphatidate + CoA <=> 1-Acyl-sn-glycerol 3-phosphate + Acyl-CoA (R02241, EC 2.3.1.51). Catalysed by 1-acyl-sn-glycerol-3-phosphate acyltransferase: plsC (UPTC4110_0723).
* (S)-1-Pyrroline-5-carboxylate <=> L-Proline. L-Proline + NAD+ <=> (S)-1-Pyrroline-5-carboxylate + NADH + H+ (R01248, EC 1.5.1.2). Catalysed by pyrroline-5-carboxylate reductase: proC.
* Prephenate <=> Phenylpyruvate. Prephenate <=> Phenylpyruvate + H2O + CO2 (R01373, EC 4.2.1.51). Catalysed by chorismate mutase / prephenate dehydratase: pheA.
* Phenylpyruvate <=> L-Phenylalanine. L-Phenylalanine + 2-Oxoglutarate <=> Phenylpyruvate + L-Glutamate (R00694, EC 2.6.1.1, 2.6.1.9). Catalysed by aspartate aminotransferase: aspB; histidinol-phosphate aminotransferase: hisC.
* 3-Methyl-2-oxobutanoic acid + Acetyl-CoA <=> alpha-Isopropylmalate. alpha-Isopropylmalate + CoA <=> Acetyl-CoA + 3-Methyl-2-oxobutanoic acid + H2O (R01213, EC 2.3.3.13). Catalysed by 2-isopropylmalate synthase: UPTC4110_0788.
* L-Arogenate <=> L-Phenylalanine. L-Arogenate <=> L-Phenylalanine + H2O + CO2 (R00691, EC 4.2.1.51). Catalysed by chorismate mutase / prephenate dehydratase: pheA.
* D-Glucose 1-phosphate <=> D-Glucose 6-phosphate (R08639, EC 5.4.2.2). Catalysed by phosphomannomutase / phosphoglucomutase: UPTC4110_0263.
* Ubiquinone + NADH + H+ => Ubiquinol + NAD+. Ubiquinone + NADH + H+ + 4 H+ <=> Ubiquinol + NAD+ + 4 H+ (R11945, EC 7.1.1.2). Catalysed by NADH-quinone oxidoreductase subunit A: nuoA (UPTC4110_1423); NADH-quinone oxidoreductase subunit B: nuoB (UPTC4110_1422); NADH-quinone oxidoreductase subunit C: nuoC (UPTC4110_1421); NADH-quinone oxidoreductase subunit D: nuoD (UPTC4110_1420); NADH-quinone oxidoreductase subunit E: UPTC4110_1419; NADH-quinone oxidoreductase subunit F: UPTC4110_1418; NADH-quinone oxidoreductase subunit G: nuoG (UPTC4110_1417); NADH-quinone oxidoreductase subunit H: nuoH (UPTC4110_1416); NADH-quinone oxidoreductase subunit I: nuoI (UPTC4110_1415); NADH-quinone oxidoreductase subunit J: nuoJ (UPTC4110_1414); NADH-quinone oxidoreductase subunit K: nuoK (UPTC4110_1413); NADH-quinone oxidoreductase subunit L: nuoL (UPTC4110_1412); NADH-quinone oxidoreductase subunit M: nuoM (UPTC4110_1411); NADH-quinone oxidoreductase subunit N: nuoN (UPTC4110_1410).
* D-Ribose 5-phosphate <=> 5-Phospho-alpha-D-ribose 1-diphosphate. ATP + D-Ribose 5-phosphate <=> AMP + 5-Phospho-alpha-D-ribose 1-diphosphate (R01049, EC 2.7.6.1). Catalysed by ribose-phosphate pyrophosphokinase: prs (UPTC4110_1255).
* Malonyl-[acyl-carrier protein] + Hexadecanoyl-[acp] <=> 3-Oxostearoyl-[acp]. Hexadecanoyl-[acp] + Malonyl-[acyl-carrier protein] <=> 3-Oxostearoyl-[acp] + Acyl-carrier protein + CO2 (R07762, EC 2.3.1.179). Catalysed by 3-oxoacyl-[acyl-carrier-protein] synthase II: fabF.
* 3-Oxostearoyl-[acp] <=> (3R)-3-Hydroxyoctadecanoyl-[acyl-carrier protein]. 3-Oxostearoyl-[acp] + NADPH + H+ <=> (3R)-3-Hydroxyoctadecanoyl-[acyl-carrier protein] + NADP+ (R07763, EC 1.1.1.100). Catalysed by 3-oxoacyl-[acyl-carrier protein] reductase: fabG.
* (3R)-3-Hydroxyoctadecanoyl-[acyl-carrier protein] <=> (2E)-Octadecenoyl-[acp]. (3R)-3-Hydroxyoctadecanoyl-[acyl-carrier protein] <=> (2E)-Octadecenoyl-[acp] + H2O (R07764, EC 2.3.1.-, 4.2.1.-). Catalysed by 3-hydroxyacyl-[acyl-carrier-protein] dehydratase: fabZ.
* CoA <=> Acyl-carrier protein. CoA + Apo-[acyl-carrier protein] <=> Adenosine 3',5'-bisphosphate + Acyl-carrier protein (R01625, EC 2.7.8.7). Catalysed by holo-[acyl-carrier protein] synthase: acpS (UPTC4110_0276).
* Propanoyl-CoA <=> Propanoyl phosphate. Propanoyl-CoA + Orthophosphate <=> Propanoyl phosphate + CoA (R00921, EC 2.3.1.8). Catalysed by phosphate acetyltransferase: pta.
* Fumarate <=> L-Aspartate. L-Aspartate <=> Fumarate + Ammonia (R00490, EC 4.3.1.1). Catalysed by aspartate ammonia-lyase: aspA (UPTC4110_0141).
* L-Glutamate <=> L-Glutamine. L-Glutamine + H2O <=> L-Glutamate + Ammonia (R00256, EC 3.5.1.2, 6.3.5.5). Catalysed by carbamoyl-phosphate synthase large subunit: carB; carbamoyl-phosphate synthase small subunit: carA; phosphoribosylformylglycinamidine synthase subunit PurQ / glutaminase: purQ.
* L-Glutamate <=> D-Glutamate (R00260, EC 5.1.1.3). Catalysed by glutamate racemase: murI (UPTC4110_0081).
* L-Glutamate <=> (S)-1-Pyrroline-5-carboxylate. (S)-1-Pyrroline-5-carboxylate + NAD+ + 2 H2O <=> L-Glutamate + NADH + H+ (R00707, EC 1.2.1.88). Catalysed by RHH-type transcriptional regulator, proline utilization regulon repressor / proline dehydrogenase / delta 1-pyrroline-5-carboxylate dehydrogenase: putA.
* (4R)-4-Hydroxy-2-oxoglutarate <=> L-erythro-4-Hydroxyglutamate. L-erythro-4-Hydroxyglutamate + 2-Oxoglutarate <=> (4R)-4-Hydroxy-2-oxoglutarate + L-Glutamate (R05052, EC 2.6.1.1). Catalysed by aspartate aminotransferase: aspB.
* L-erythro-4-Hydroxyglutamate <=> L-1-Pyrroline-3-hydroxy-5-carboxylate. L-1-Pyrroline-3-hydroxy-5-carboxylate + NAD+ + 2 H2O <=> L-erythro-4-Hydroxyglutamate + NADH + H+ (R04444, EC 1.2.1.88). Catalysed by RHH-type transcriptional regulator, proline utilization regulon repressor / proline dehydrogenase / delta 1-pyrroline-5-carboxylate dehydrogenase: putA.
* L-erythro-4-Hydroxyglutamate <=> L-1-Pyrroline-3-hydroxy-5-carboxylate. L-1-Pyrroline-3-hydroxy-5-carboxylate + NADP+ + 2 H2O <=> L-erythro-4-Hydroxyglutamate + NADPH + H+ (R04445, EC 1.2.1.88). Catalysed by RHH-type transcriptional regulator, proline utilization regulon repressor / proline dehydrogenase / delta 1-pyrroline-5-carboxylate dehydrogenase: putA.
* L-erythro-4-Hydroxyglutamate <=> L-4-Hydroxyglutamate semialdehyde. L-erythro-4-Hydroxyglutamate + NADH + H+ <=> L-4-Hydroxyglutamate semialdehyde + NAD+ + H2O (R05051, EC 1.2.1.88). Catalysed by RHH-type transcriptional regulator, proline utilization regulon repressor / proline dehydrogenase / delta 1-pyrroline-5-carboxylate dehydrogenase: putA.
* (4R)-4-Hydroxy-2-oxoglutarate <=> L-erythro-4-Hydroxyglutamate. D-Aspartate + (4R)-4-Hydroxy-2-oxoglutarate <=> Oxaloacetate + L-erythro-4-Hydroxyglutamate (R05053, EC 2.6.1.21). Catalysed by D-alanine transaminase: UPTC4110_1158.
* Glyoxylate <=> Glycolate. Glycolate + Acceptor <=> Glyoxylate + Reduced acceptor (R00476, EC 1.1.99.14). Catalysed by glycolate dehydrogenase FAD-linked subunit: UPTC4110_1205; glycolate dehydrogenase iron-sulfur subunit: UPTC4110_1115.
* alpha-Aminopropiononitrile <=> Alanine. alpha-Aminopropiononitrile + 2 H2O <=> Alanine + Ammonia (R03542, EC 3.5.5.1). Catalysed by nitrilase: UPTC4110_1140.
* gamma-Amino-gamma-cyanobutanoate <=> Glutamate. gamma-Amino-gamma-cyanobutanoate + 2 H2O <=> Glutamate + Ammonia (R01887, EC 3.5.5.1). Catalysed by nitrilase: UPTC4110_1140.
* L-Aspartate <=> D-Aspartate (R00491, EC 5.1.1.13). Catalysed by aspartate racemase: UPTC4110_0753.
* Pyruvate <=> L-Cysteine. L-Cysteine + H2O <=> Hydrogen sulfide + Pyruvate + Ammonia (R00782, EC 4.4.1.13). Catalysed by cysteine-S-conjugate beta-lyase: metC.
* L-Cystine <=> Thiocysteine. L-Cystine + H2O <=> Pyruvate + Ammonia + Thiocysteine (R02408, EC 4.4.1.13). Catalysed by cysteine-S-conjugate beta-lyase: metC.
* L-Cysteate <=> 3-Sulfopyruvate. L-Cysteate + 2-Oxoglutarate <=> 3-Sulfopyruvate + L-Glutamate (R02433, EC 2.6.1.1). Catalysed by aspartate aminotransferase: aspB.
* Pyruvate <=> D-Alanine. D-Alanine + 2-Oxoglutarate <=> Pyruvate + D-Glutamate (R01148, EC 2.6.1.21). Catalysed by D-alanine transaminase: UPTC4110_1158.
* D-Alanine <=> D-Alanyl-D-alanine. ATP + 2 D-Alanine <=> ADP + Orthophosphate + D-Alanyl-D-alanine (R01150, EC 6.3.2.4). Catalysed by D-alanine-D-alanine ligase: ddlA (UPTC4110_0645).
* Pyruvate <=> D-Alanine. D-Amino acid + Pyruvate <=> 2-Oxo acid + D-Alanine (R01344, EC 2.6.1.21). Catalysed by D-alanine transaminase: UPTC4110_1158.
* 3-Sulfinylpyruvate <=> 3-Sulfino-L-alanine. 3-Sulfino-L-alanine + 2-Oxoglutarate <=> 3-Sulfinylpyruvate + L-Glutamate (R02619, EC 2.6.1.1). Catalysed by aspartate aminotransferase: aspB.
* L-Cysteine + [Enzyme]-cysteine <=> [Enzyme]-S-sulfanylcysteine. [Enzyme]-cysteine + L-Cysteine <=> [Enzyme]-S-sulfanylcysteine + L-Alanine (R07460, EC 2.8.1.7). Catalysed by cysteine desulfurase: iscS (UPTC4110_1458).
* Mercaptopyruvate <=> L-Cysteine. L-Cysteine + 2-Oxoglutarate <=> Mercaptopyruvate + Glutamate (R00896, EC 2.6.1.1). Catalysed by aspartate aminotransferase: aspB.
* Phosphoenolpyruvate <=> Pyruvate. Nucleoside triphosphate + Pyruvate <=> NDP + Phosphoenolpyruvate (R02320, EC 2.7.1.40). Catalysed by pyruvate kinase: pykF.
* D-Glutamate <=> D-Glutamine. D-Glutamine + H2O <=> D-Glutamate + Ammonia (R01579, EC 3.5.1.2). Catalysed by phosphoribosylformylglycinamidine synthase subunit PurQ / glutaminase: purQ.
* (9Z,12Z,15Z)-Octadecatrienoic acid <=> Phosphatidylcholine. Phosphatidylcholine + H2O <=> 1-Acyl-sn-glycero-3-phosphocholine + (9Z,12Z,15Z)-Octadecatrienoic acid (R07859, EC 3.1.1.4). Catalysed by phospholipase A1/A2: pldA (UPTC4110_1513).
* (9Z,12Z,15Z)-Octadecatrienoic acid <=> Phosphatidylcholine. Phosphatidylcholine + H2O <=> 2-Acyl-sn-glycero-3-phosphocholine + (9Z,12Z,15Z)-Octadecatrienoic acid (R07860, EC 3.1.1.32). Catalysed by phospholipase A1/A2: pldA.
* D-Phenylalanine <=> Phenylpyruvate. D-Phenylalanine + 2-Oxoglutarate <=> Phenylpyruvate + D-Glutamate (R01582, EC 2.6.1.21). Catalysed by D-alanine transaminase: UPTC4110_1158.
* GTP <=> Guanosine 3'-diphosphate 5'-triphosphate. ATP + GTP <=> AMP + Guanosine 3'-diphosphate 5'-triphosphate (R00429, EC 2.7.6.5). Catalysed by GTP diphosphokinase / guanosine-3',5'-bis(diphosphate) 3'-diphosphatase: spoT (UPTC4110_0626).
* Guanosine 3'-diphosphate 5'-triphosphate <=> Guanosine 3',5'-bis(diphosphate). Guanosine 3'-diphosphate 5'-triphosphate + H2O <=> Guanosine 3',5'-bis(diphosphate) + Orthophosphate (R03409, EC 3.6.1.11, 3.6.1.40). Catalysed by exopolyphosphatase / guanosine-5'-triphosphate,3'-diphosphate pyrophosphatase: gppA (UPTC4110_0174), UPTC4110_0909.
* Guanosine 3',5'-bis(diphosphate) <=> GDP. Guanosine 3',5'-bis(diphosphate) + H2O <=> GDP + Diphosphate (R00336, EC 3.1.7.2). Catalysed by GTP diphosphokinase / guanosine-3',5'-bis(diphosphate) 3'-diphosphatase: spoT.
* GDP <=> GTP. GTP + Pyruvate <=> GDP + Phosphoenolpyruvate (R00430, EC 2.7.1.40). Catalysed by pyruvate kinase: pykF.
* 3',5'-Cyclic GMP <=> GMP. 3',5'-Cyclic GMP + H2O <=> GMP (R01234, EC 3.1.4.17). Catalysed by 3',5'-cyclic-nucleotide phosphodiesterase: UPTC4110_0917.
* Guanine <=> GMP. GMP + Diphosphate <=> Guanine + 5-Phospho-alpha-D-ribose 1-diphosphate (R01229, EC 2.4.2.22). Catalysed by xanthine phosphoribosyltransferase: UPTC4110_0425.

Name of this pathway: Metabolic pathways - Campylobacter lari CCUG 22395
KEGG pathway clq01100
